Phospholipid transfer protein (gene PLTP, UniProt P55058, HMDBP02549, locus 20q13.12); also called Lipid transfer protein II (part 14 of 22)

Organism: Homo sapiens

Associated metabolites
PA(18:3(6Z,9Z,12Z)/20:4(6E,8Z,11Z,14Z)+=O(5)); PA(18:3(6Z,9Z,12Z)/20:4(6E,8Z,11Z,14Z)-OH(5S)); PA(18:3(6Z,9Z,12Z)/20:4(6Z,8E,10E,14Z)-2OH(5S,12R)); PA(18:3(6Z,9Z,12Z)/20:4(7E,9E,11Z,13E)-3OH(5S,6R,15S)); PA(18:3(6Z,9Z,12Z)/20:4(8Z,11Z,14Z,17Z)); PA(18:3(6Z,9Z,12Z)/20:4(8Z,11Z,14Z,17Z)-2OH(5S,6R)); PA(18:3(6Z,9Z,12Z)/20:5(5Z,8Z,10E,14Z,17Z)-OH(12)); PA(18:3(6Z,9Z,12Z)/20:5(5Z,8Z,11Z,14Z,16E)-OH(18)); PA(18:3(6Z,9Z,12Z)/20:5(5Z,8Z,11Z,14Z,16E)-OH(18R)); PA(18:3(6Z,9Z,12Z)/20:5(5Z,8Z,11Z,14Z,17Z)); PA(18:3(6Z,9Z,12Z)/20:5(6E,8Z,11Z,14Z,17Z)-OH(5)); PA(18:3(6Z,9Z,12Z)/20:5(7Z,9Z,11E,13E,17Z)-3OH(5,6,15)); PA(18:3(6Z,9Z,12Z)/22:0); PA(18:3(6Z,9Z,12Z)/22:1(13Z)); PA(18:3(6Z,9Z,12Z)/22:2(13Z,16Z)); PA(18:3(6Z,9Z,12Z)/22:4(7Z,10Z,13Z,16Z)); PA(18:3(6Z,9Z,12Z)/22:5(4Z,7Z,10Z,13Z,16Z)); PA(18:3(6Z,9Z,12Z)/22:5(4Z,7Z,10Z,13Z,19Z)-O(16,17)); PA(18:3(6Z,9Z,12Z)/22:5(7Z,10Z,13Z,16Z,19Z)); PA(18:3(6Z,9Z,12Z)/22:6(4Z,7Z,10Z,12E,16Z,19Z)-OH(14)); PA(18:3(6Z,9Z,12Z)/22:6(4Z,7Z,10Z,13E,15E,19Z)-OH(17)); PA(18:3(6Z,9Z,12Z)/22:6(4Z,7Z,10Z,13Z,16Z,19Z)); PA(18:3(6Z,9Z,12Z)/22:6(4Z,7Z,11E,13Z,15E,19Z)-2OH(10S,17)); PA(18:3(6Z,9Z,12Z)/22:6(4Z,8Z,10Z,13Z,16Z,19Z)-OH(7)); PA(18:3(6Z,9Z,12Z)/22:6(5Z,7Z,10Z,13Z,16Z,19Z)-OH(4)); PA(18:3(6Z,9Z,12Z)/22:6(5Z,8E,10Z,13Z,15E,19Z)-2OH(7S, 17S)); PA(18:3(6Z,9Z,12Z)/24:0); PA(18:3(6Z,9Z,12Z)/24:1(15Z)); PA(18:3(6Z,9Z,12Z)/5-iso PGF2VI); PA(18:3(6Z,9Z,12Z)/6 keto-PGF1alpha); PA(18:3(6Z,9Z,12Z)/LTE4); PA(18:3(6Z,9Z,12Z)/PGD1); PA(18:3(6Z,9Z,12Z)/PGD2); PA(18:3(6Z,9Z,12Z)/PGE1); PA(18:3(6Z,9Z,12Z)/PGE2); PA(18:3(6Z,9Z,12Z)/PGF1alpha); PA(18:3(6Z,9Z,12Z)/PGF2alpha); PA(18:3(6Z,9Z,12Z)/PGJ2); PA(18:3(6Z,9Z,12Z)/TXB2); PA(18:3(9,11,15)-OH(13)/10:0); PA(18:3(9,11,15)-OH(13)/12:0); PA(18:3(9,11,15)-OH(13)/13:0); PA(18:3(9,11,15)-OH(13)/14:0); PA(18:3(9,11,15)-OH(13)/14:1(9Z)); PA(18:3(9,11,15)-OH(13)/15:0); PA(18:3(9,11,15)-OH(13)/16:0); PA(18:3(9,11,15)-OH(13)/16:1(9Z)); PA(18:3(9,11,15)-OH(13)/17:0); PA(18:3(9,11,15)-OH(13)/18:0); PA(18:3(9,11,15)-OH(13)/18:1(11Z)); PA(18:3(9,11,15)-OH(13)/18:1(9Z)); PA(18:3(9,11,15)-OH(13)/18:2(9Z,11Z)); PA(18:3(9,11,15)-OH(13)/18:2(9Z,12Z)); PA(18:3(9,11,15)-OH(13)/18:3(6Z,9Z,12Z)); PA(18:3(9,11,15)-OH(13)/18:3(9Z,12Z,15Z)); PA(18:3(9,11,15)-OH(13)/18:4(6Z,9Z,12Z,15Z)); PA(18:3(9,11,15)-OH(13)/19:0); PA(18:3(9,11,15)-OH(13)/19:2(10Z,13Z)); PA(18:3(9,11,15)-OH(13)/20:0); PA(18:3(9,11,15)-OH(13)/20:1(11Z)); PA(18:3(9,11,15)-OH(13)/20:2(11Z,14Z)); PA(18:3(9,11,15)-OH(13)/20:3(5Z,8Z,11Z)); PA(18:3(9,11,15)-OH(13)/20:3(8Z,11Z,14Z)); PA(18:3(9,11,15)-OH(13)/20:4(5Z,8Z,11Z,14Z)); PA(18:3(9,11,15)-OH(13)/20:4(8Z,11Z,14Z,17Z)); PA(18:3(9,11,15)-OH(13)/20:5(5Z,8Z,11Z,14Z,17Z)); PA(18:3(9,11,15)-OH(13)/21:0); PA(18:3(9,11,15)-OH(13)/22:0); PA(18:3(9,11,15)-OH(13)/22:1(13Z)); PA(18:3(9,11,15)-OH(13)/22:2(13Z,16Z)); PA(18:3(9,11,15)-OH(13)/22:4(7Z,10Z,13Z,16Z)); PA(18:3(9,11,15)-OH(13)/22:5(4Z,7Z,10Z,13Z,16Z)); PA(18:3(9,11,15)-OH(13)/22:5(7Z,10Z,13Z,16Z,19Z)); PA(18:3(9,11,15)-OH(13)/22:6(4Z,7Z,10Z,13Z,16Z,19Z)); PA(18:3(9,11,15)-OH(13)/24:0); PA(18:3(9,11,15)-OH(13)/24:1(15Z)); PA(18:3(9,11,15)-OH(13)/2:0); PA(18:3(9,11,15)-OH(13)/8:0); PA(18:3(9,11,15)-OH(13)/a-13:0); PA(18:3(9,11,15)-OH(13)/a-15:0); PA(18:3(9,11,15)-OH(13)/a-17:0); PA(18:3(9,11,15)-OH(13)/a-21:0); PA(18:3(9,11,15)-OH(13)/a-25:0); PA(18:3(9,11,15)-OH(13)/i-12:0); PA(18:3(9,11,15)-OH(13)/i-13:0); PA(18:3(9,11,15)-OH(13)/i-14:0); PA(18:3(9,11,15)-OH(13)/i-15:0); PA(18:3(9,11,15)-OH(13)/i-16:0); PA(18:3(9,11,15)-OH(13)/i-17:0); PA(18:3(9,11,15)-OH(13)/i-18:0); PA(18:3(9,11,15)-OH(13)/i-19:0); PA(18:3(9,11,15)-OH(13)/i-20:0); PA(18:3(9,11,15)-OH(13)/i-21:0); PA(18:3(9,11,15)-OH(13)/i-22:0); PA(18:3(9,11,15)-OH(13)/i-24:0); PA(18:3(9,11,15)-OH(13)/P-16:0); PA(18:3(9Z,12Z,15Z)/14:0); PA(18:3(9Z,12Z,15Z)/14:1(9Z)); PA(18:3(9Z,12Z,15Z)/15:0); PA(18:3(9Z,12Z,15Z)/16:0); PA(18:3(9Z,12Z,15Z)/16:1(9Z)); PA(18:3(9Z,12Z,15Z)/18:0); PA(18:3(9Z,12Z,15Z)/18:1(11Z)); PA(18:3(9Z,12Z,15Z)/18:1(12Z)-2OH(9,10)); PA(18:3(9Z,12Z,15Z)/18:1(12Z)-O(9S,10R)); PA(18:3(9Z,12Z,15Z)/18:1(9Z)); PA(18:3(9Z,12Z,15Z)/18:1(9Z)-O(12,13)); PA(18:3(9Z,12Z,15Z)/18:2(10E,12Z)+=O(9)); PA(18:3(9Z,12Z,15Z)/18:2(9Z,11E)+=O(13)); PA(18:3(9Z,12Z,15Z)/18:2(9Z,12Z)); PA(18:3(9Z,12Z,15Z)/18:3(10,12,15)-OH(9)); PA(18:3(9Z,12Z,15Z)/18:3(6Z,9Z,12Z)); PA(18:3(9Z,12Z,15Z)/18:3(9,11,15)-OH(13)); PA(18:3(9Z,12Z,15Z)/18:3(9Z,12Z,15Z)); PA(18:3(9Z,12Z,15Z)/18:4(6Z,9Z,12Z,15Z)); PA(18:3(9Z,12Z,15Z)/20:0); PA(18:3(9Z,12Z,15Z)/20:1(11Z)); PA(18:3(9Z,12Z,15Z)/20:2(11Z,14Z)); PA(18:3(9Z,12Z,15Z)/20:3(5Z,11Z,14Z)-O(8,9)); PA(18:3(9Z,12Z,15Z)/20:3(5Z,8Z,11Z)); PA(18:3(9Z,12Z,15Z)/20:3(5Z,8Z,11Z)-O(14R,15S)); PA(18:3(9Z,12Z,15Z)/20:3(5Z,8Z,14Z)-O(11S,12R)); PA(18:3(9Z,12Z,15Z)/20:3(6,8,11)-OH(5)); PA(18:3(9Z,12Z,15Z)/20:3(8Z,11Z,14Z)); PA(18:3(9Z,12Z,15Z)/20:3(8Z,11Z,14Z)-2OH(5,6)); PA(18:3(9Z,12Z,15Z)/20:3(8Z,11Z,14Z)-O(5,6)); PA(18:3(9Z,12Z,15Z)/20:4(5E,8Z,12Z,14Z)-OH(11R)); PA(18:3(9Z,12Z,15Z)/20:4(5Z,7E,11Z,14Z)-OH(9)); PA(18:3(9Z,12Z,15Z)/20:4(5Z,8Z,10E,14Z)-OH(12S)); PA(18:3(9Z,12Z,15Z)/20:4(5Z,8Z,11Z,13E)+=O(15)); PA(18:3(9Z,12Z,15Z)/20:4(5Z,8Z,11Z,13E)-OH(15S)); PA(18:3(9Z,12Z,15Z)/20:4(5Z,8Z,11Z,14Z)); PA(18:3(9Z,12Z,15Z)/20:4(5Z,8Z,11Z,14Z)-OH(16R)); PA(18:3(9Z,12Z,15Z)/20:4(5Z,8Z,11Z,14Z)-OH(17)); PA(18:3(9Z,12Z,15Z)/20:4(5Z,8Z,11Z,14Z)-OH(18R)); PA(18:3(9Z,12Z,15Z)/20:4(5Z,8Z,11Z,14Z)-OH(19S)); PA(18:3(9Z,12Z,15Z)/20:4(5Z,8Z,11Z,14Z)-OH(20)); PA(18:3(9Z,12Z,15Z)/20:4(6E,8Z,11Z,13E)-2OH(5S,15S)); PA(18:3(9Z,12Z,15Z)/20:4(6E,8Z,11Z,14Z)+=O(5)); PA(18:3(9Z,12Z,15Z)/20:4(6E,8Z,11Z,14Z)-OH(5S)); PA(18:3(9Z,12Z,15Z)/20:4(6Z,8E,10E,14Z)-2OH(5S,12R)); PA(18:3(9Z,12Z,15Z)/20:4(7E,9E,11Z,13E)-3OH(5S,6R,15S)); PA(18:3(9Z,12Z,15Z)/20:4(8Z,11Z,14Z,17Z)); PA(18:3(9Z,12Z,15Z)/20:4(8Z,11Z,14Z,17Z)-2OH(5S,6R)); PA(18:3(9Z,12Z,15Z)/20:5(5Z,8Z,10E,14Z,17Z)-OH(12)); PA(18:3(9Z,12Z,15Z)/20:5(5Z,8Z,11Z,14Z,16E)-OH(18)); PA(18:3(9Z,12Z,15Z)/20:5(5Z,8Z,11Z,14Z,16E)-OH(18R)); PA(18:3(9Z,12Z,15Z)/20:5(5Z,8Z,11Z,14Z,17Z)); PA(18:3(9Z,12Z,15Z)/20:5(6E,8Z,11Z,14Z,17Z)-OH(5)); PA(18:3(9Z,12Z,15Z)/20:5(7Z,9Z,11E,13E,17Z)-3OH(5,6,15)); PA(18:3(9Z,12Z,15Z)/22:0); PA(18:3(9Z,12Z,15Z)/22:1(13Z)); PA(18:3(9Z,12Z,15Z)/22:2(13Z,16Z)); PA(18:3(9Z,12Z,15Z)/22:4(7Z,10Z,13Z,16Z)); PA(18:3(9Z,12Z,15Z)/22:5(4Z,7Z,10Z,13Z,16Z)); PA(18:3(9Z,12Z,15Z)/22:5(4Z,7Z,10Z,13Z,19Z)-O(16,17)); PA(18:3(9Z,12Z,15Z)/22:5(7Z,10Z,13Z,16Z,19Z)); PA(18:3(9Z,12Z,15Z)/22:6(4Z,7Z,10Z,12E,16Z,19Z)-OH(14)); PA(18:3(9Z,12Z,15Z)/22:6(4Z,7Z,10Z,13E,15E,19Z)-OH(17)); PA(18:3(9Z,12Z,15Z)/22:6(4Z,7Z,10Z,13Z,16Z,19Z)); PA(18:3(9Z,12Z,15Z)/22:6(4Z,7Z,11E,13Z,15E,19Z)-2OH(10S,17)); PA(18:3(9Z,12Z,15Z)/22:6(4Z,8Z,10Z,13Z,16Z,19Z)-OH(7)); PA(18:3(9Z,12Z,15Z)/22:6(5Z,7Z,10Z,13Z,16Z,19Z)-OH(4)); PA(18:3(9Z,12Z,15Z)/22:6(5Z,8E,10Z,13Z,15E,19Z)-2OH(7S, 17S)); PA(18:3(9Z,12Z,15Z)/24:0); PA(18:3(9Z,12Z,15Z)/24:1(15Z)); PA(18:3(9Z,12Z,15Z)/5-iso PGF2VI); PA(18:3(9Z,12Z,15Z)/6 keto-PGF1alpha); PA(18:3(9Z,12Z,15Z)/LTE4); PA(18:3(9Z,12Z,15Z)/PGD1); PA(18:3(9Z,12Z,15Z)/PGD2); PA(18:3(9Z,12Z,15Z)/PGE1); PA(18:3(9Z,12Z,15Z)/PGE2); PA(18:3(9Z,12Z,15Z)/PGF1alpha); PA(18:3(9Z,12Z,15Z)/PGF2alpha); PA(18:3(9Z,12Z,15Z)/PGJ2); PA(18:3(9Z,12Z,15Z)/TXB2); PA(18:4(6Z,9Z,12Z,15Z)/14:0); PA(18:4(6Z,9Z,12Z,15Z)/14:1(9Z)); PA(18:4(6Z,9Z,12Z,15Z)/15:0); PA(18:4(6Z,9Z,12Z,15Z)/16:0); PA(18:4(6Z,9Z,12Z,15Z)/16:1(9Z)); PA(18:4(6Z,9Z,12Z,15Z)/18:0); PA(18:4(6Z,9Z,12Z,15Z)/18:1(11Z)); PA(18:4(6Z,9Z,12Z,15Z)/18:1(12Z)-2OH(9,10)); PA(18:4(6Z,9Z,12Z,15Z)/18:1(12Z)-O(9S,10R)); PA(18:4(6Z,9Z,12Z,15Z)/18:1(9Z)); PA(18:4(6Z,9Z,12Z,15Z)/18:1(9Z)-O(12,13)); PA(18:4(6Z,9Z,12Z,15Z)/18:2(10E,12Z)+=O(9)); PA(18:4(6Z,9Z,12Z,15Z)/18:2(9Z,11E)+=O(13)); PA(18:4(6Z,9Z,12Z,15Z)/18:2(9Z,12Z)); PA(18:4(6Z,9Z,12Z,15Z)/18:3(10,12,15)-OH(9)); PA(18:4(6Z,9Z,12Z,15Z)/18:3(6Z,9Z,12Z)); PA(18:4(6Z,9Z,12Z,15Z)/18:3(9,11,15)-OH(13)); PA(18:4(6Z,9Z,12Z,15Z)/18:3(9Z,12Z,15Z)); PA(18:4(6Z,9Z,12Z,15Z)/18:4(6Z,9Z,12Z,15Z)); PA(18:4(6Z,9Z,12Z,15Z)/20:0); PA(18:4(6Z,9Z,12Z,15Z)/20:1(11Z)); PA(18:4(6Z,9Z,12Z,15Z)/20:2(11Z,14Z)); PA(18:4(6Z,9Z,12Z,15Z)/20:3(5Z,11Z,14Z)-O(8,9)); PA(18:4(6Z,9Z,12Z,15Z)/20:3(5Z,8Z,11Z)); PA(18:4(6Z,9Z,12Z,15Z)/20:3(5Z,8Z,11Z)-O(14R,15S)); PA(18:4(6Z,9Z,12Z,15Z)/20:3(5Z,8Z,14Z)-O(11S,12R)); PA(18:4(6Z,9Z,12Z,15Z)/20:3(6,8,11)-OH(5)); PA(18:4(6Z,9Z,12Z,15Z)/20:3(8Z,11Z,14Z)); PA(18:4(6Z,9Z,12Z,15Z)/20:3(8Z,11Z,14Z)-2OH(5,6)); PA(18:4(6Z,9Z,12Z,15Z)/20:3(8Z,11Z,14Z)-O(5,6)); PA(18:4(6Z,9Z,12Z,15Z)/20:4(5E,8Z,12Z,14Z)-OH(11R)); PA(18:4(6Z,9Z,12Z,15Z)/20:4(5Z,7E,11Z,14Z)-OH(9)); PA(18:4(6Z,9Z,12Z,15Z)/20:4(5Z,8Z,10E,14Z)-OH(12S)); PA(18:4(6Z,9Z,12Z,15Z)/20:4(5Z,8Z,11Z,13E)+=O(15)); PA(18:4(6Z,9Z,12Z,15Z)/20:4(5Z,8Z,11Z,13E)-OH(15S)); PA(18:4(6Z,9Z,12Z,15Z)/20:4(5Z,8Z,11Z,14Z)); PA(18:4(6Z,9Z,12Z,15Z)/20:4(5Z,8Z,11Z,14Z)-OH(16R)); PA(18:4(6Z,9Z,12Z,15Z)/20:4(5Z,8Z,11Z,14Z)-OH(17)); PA(18:4(6Z,9Z,12Z,15Z)/20:4(5Z,8Z,11Z,14Z)-OH(18R)); PA(18:4(6Z,9Z,12Z,15Z)/20:4(5Z,8Z,11Z,14Z)-OH(19S)); PA(18:4(6Z,9Z,12Z,15Z)/20:4(5Z,8Z,11Z,14Z)-OH(20)); PA(18:4(6Z,9Z,12Z,15Z)/20:4(6E,8Z,11Z,13E)-2OH(5S,15S)); PA(18:4(6Z,9Z,12Z,15Z)/20:4(6E,8Z,11Z,14Z)+=O(5)); PA(18:4(6Z,9Z,12Z,15Z)/20:4(6E,8Z,11Z,14Z)-OH(5S)); PA(18:4(6Z,9Z,12Z,15Z)/20:4(6Z,8E,10E,14Z)-2OH(5S,12R)); PA(18:4(6Z,9Z,12Z,15Z)/20:4(7E,9E,11Z,13E)-3OH(5S,6R,15S)); PA(18:4(6Z,9Z,12Z,15Z)/20:4(8Z,11Z,14Z,17Z)); PA(18:4(6Z,9Z,12Z,15Z)/20:4(8Z,11Z,14Z,17Z)-2OH(5S,6R)); PA(18:4(6Z,9Z,12Z,15Z)/20:5(5Z,8Z,10E,14Z,17Z)-OH(12)); PA(18:4(6Z,9Z,12Z,15Z)/20:5(5Z,8Z,11Z,14Z,16E)-OH(18)); PA(18:4(6Z,9Z,12Z,15Z)/20:5(5Z,8Z,11Z,14Z,16E)-OH(18R)); PA(18:4(6Z,9Z,12Z,15Z)/20:5(5Z,8Z,11Z,14Z,17Z)); PA(18:4(6Z,9Z,12Z,15Z)/20:5(6E,8Z,11Z,14Z,17Z)-OH(5)); PA(18:4(6Z,9Z,12Z,15Z)/20:5(7Z,9Z,11E,13E,17Z)-3OH(5,6,15)); PA(18:4(6Z,9Z,12Z,15Z)/22:0); PA(18:4(6Z,9Z,12Z,15Z)/22:1(13Z)); PA(18:4(6Z,9Z,12Z,15Z)/22:2(13Z,16Z)); PA(18:4(6Z,9Z,12Z,15Z)/22:4(7Z,10Z,13Z,16Z)); PA(18:4(6Z,9Z,12Z,15Z)/22:5(4Z,7Z,10Z,13Z,16Z)); PA(18:4(6Z,9Z,12Z,15Z)/22:5(4Z,7Z,10Z,13Z,19Z)-O(16,17)); PA(18:4(6Z,9Z,12Z,15Z)/22:5(7Z,10Z,13Z,16Z,19Z)); PA(18:4(6Z,9Z,12Z,15Z)/22:6(4Z,7Z,10Z,12E,16Z,19Z)-OH(14)); PA(18:4(6Z,9Z,12Z,15Z)/22:6(4Z,7Z,10Z,13E,15E,19Z)-OH(17)); PA(18:4(6Z,9Z,12Z,15Z)/22:6(4Z,7Z,10Z,13Z,16Z,19Z)); PA(18:4(6Z,9Z,12Z,15Z)/22:6(4Z,7Z,11E,13Z,15E,19Z)-2OH(10S,17)); PA(18:4(6Z,9Z,12Z,15Z)/22:6(4Z,8Z,10Z,13Z,16Z,19Z)-OH(7)); PA(18:4(6Z,9Z,12Z,15Z)/22:6(5Z,7Z,10Z,13Z,16Z,19Z)-OH(4)); PA(18:4(6Z,9Z,12Z,15Z)/22:6(5Z,8E,10Z,13Z,15E,19Z)-2OH(7S, 17S)); PA(18:4(6Z,9Z,12Z,15Z)/24:0); PA(18:4(6Z,9Z,12Z,15Z)/24:1(15Z)); PA(18:4(6Z,9Z,12Z,15Z)/5-iso PGF2VI); PA(18:4(6Z,9Z,12Z,15Z)/6 keto-PGF1alpha); PA(18:4(6Z,9Z,12Z,15Z)/LTE4); PA(18:4(6Z,9Z,12Z,15Z)/PGD1); PA(18:4(6Z,9Z,12Z,15Z)/PGD2); PA(18:4(6Z,9Z,12Z,15Z)/PGE1); PA(18:4(6Z,9Z,12Z,15Z)/PGE2); PA(18:4(6Z,9Z,12Z,15Z)/PGF1alpha); PA(18:4(6Z,9Z,12Z,15Z)/PGF2alpha); PA(18:4(6Z,9Z,12Z,15Z)/PGJ2); PA(18:4(6Z,9Z,12Z,15Z)/TXB2); PA(19:0/18:1(12Z)-2OH(9,10)); PA(19:0/18:1(12Z)-O(9S,10R)); PA(19:0/18:1(9Z)-O(12,13)); PA(19:0/18:2(10E,12Z)+=O(9)); PA(19:0/18:2(9Z,11E)+=O(13)); PA(19:0/18:3(10,12,15)-OH(9)); PA(19:0/18:3(9,11,15)-OH(13)); PA(19:0/19:0); PA(19:0/20:0); PA(19:0/20:3(5Z,11Z,14Z)-O(8,9)); PA(19:0/20:3(5Z,8Z,11Z)-O(14R,15S)); PA(19:0/20:3(5Z,8Z,14Z)-O(11S,12R)); PA(19:0/20:3(6,8,11)-OH(5)); PA(19:0/20:3(8Z,11Z,14Z)-2OH(5,6)); PA(19:0/20:3(8Z,11Z,14Z)-O(5,6)); PA(19:0/20:4(5E,8Z,12Z,14Z)-OH(11R)); PA(19:0/20:4(5Z,7E,11Z,14Z)-OH(9)); PA(19:0/20:4(5Z,8Z,10E,14Z)-OH(12S)); PA(19:0/20:4(5Z,8Z,11Z,13E)+=O(15)); PA(19:0/20:4(5Z,8Z,11Z,13E)-OH(15S)); PA(19:0/20:4(5Z,8Z,11Z,14Z)-OH(16R)); PA(19:0/20:4(5Z,8Z,11Z,14Z)-OH(17)); PA(19:0/20:4(5Z,8Z,11Z,14Z)-OH(18R)); PA(19:0/20:4(5Z,8Z,11Z,14Z)-OH(19S)); PA(19:0/20:4(5Z,8Z,11Z,14Z)-OH(20)); PA(19:0/20:4(6E,8Z,11Z,13E)-2OH(5S,15S)); PA(19:0/20:4(6E,8Z,11Z,14Z)+=O(5)); PA(19:0/20:4(6E,8Z,11Z,14Z)-OH(5S)); PA(19:0/20:4(6Z,8E,10E,14Z)-2OH(5S,12R)); PA(19:0/20:4(7E,9E,11Z,13E)-3OH(5S,6R,15S)); PA(19:0/20:4(8Z,11Z,14Z,17Z)-2OH(5S,6R)); PA(19:0/20:5(5Z,8Z,10E,14Z,17Z)-OH(12)); PA(19:0/20:5(5Z,8Z,11Z,14Z,16E)-OH(18)); PA(19:0/20:5(5Z,8Z,11Z,14Z,16E)-OH(18R)); PA(19:0/20:5(6E,8Z,11Z,14Z,17Z)-OH(5)); PA(19:0/20:5(7Z,9Z,11E,13E,17Z)-3OH(5,6,15)); PA(19:0/21:0); PA(19:0/22:0); PA(19:0/22:5(4Z,7Z,10Z,13Z,19Z)-O(16,17)); PA(19:0/22:6(4Z,7Z,10Z,12E,16Z,19Z)-OH(14)); PA(19:0/22:6(4Z,7Z,10Z,13E,15E,19Z)-OH(17)); PA(19:0/22:6(4Z,7Z,11E,13Z,15E,19Z)-2OH(10S,17)); PA(19:0/22:6(4Z,8Z,10Z,13Z,16Z,19Z)-OH(7)); PA(19:0/22:6(5Z,7Z,10Z,13Z,16Z,19Z)-OH(4)); PA(19:0/22:6(5Z,8E,10Z,13Z,15E,19Z)-2OH(7S, 17S)); PA(19:0/5-iso PGF2VI); PA(19:0/6 keto-PGF1alpha); PA(19:0/a-21:0); PA(19:0/a-25:0); PA(19:0/i-20:0); PA(19:0/i-21:0); PA(19:0/i-22:0); PA(19:0/i-24:0); PA(19:0/LTE4); PA(19:0/PGD1); PA(19:0/PGD2); PA(19:0/PGE1); PA(19:0/PGE2); PA(19:0/PGF1alpha); PA(19:0/PGF2alpha); PA(19:0/PGJ2); PA(19:0/TXB2); PA(19:2(10Z,13Z)/18:1(12Z)-2OH(9,10)); PA(19:2(10Z,13Z)/18:1(12Z)-O(9S,10R)); PA(19:2(10Z,13Z)/18:1(9Z)-O(12,13)); PA(19:2(10Z,13Z)/18:2(10E,12Z)+=O(9)); PA(19:2(10Z,13Z)/18:2(9Z,11E)+=O(13)); PA(19:2(10Z,13Z)/18:3(10,12,15)-OH(9)); PA(19:2(10Z,13Z)/18:3(9,11,15)-OH(13)); PA(19:2(10Z,13Z)/20:3(5Z,11Z,14Z)-O(8,9)); PA(19:2(10Z,13Z)/20:3(5Z,8Z,11Z)-O(14R,15S)); PA(19:2(10Z,13Z)/20:3(5Z,8Z,14Z)-O(11S,12R)); PA(19:2(10Z,13Z)/20:3(6,8,11)-OH(5)); PA(19:2(10Z,13Z)/20:3(8Z,11Z,14Z)-2OH(5,6)); PA(19:2(10Z,13Z)/20:3(8Z,11Z,14Z)-O(5,6)); PA(19:2(10Z,13Z)/20:4(5E,8Z,12Z,14Z)-OH(11R)); PA(19:2(10Z,13Z)/20:4(5Z,7E,11Z,14Z)-OH(9)); PA(19:2(10Z,13Z)/20:4(5Z,8Z,10E,14Z)-OH(12S)); PA(19:2(10Z,13Z)/20:4(5Z,8Z,11Z,13E)+=O(15)); PA(19:2(10Z,13Z)/20:4(5Z,8Z,11Z,13E)-OH(15S)); PA(19:2(10Z,13Z)/20:4(5Z,8Z,11Z,14Z)-OH(16R)); PA(19:2(10Z,13Z)/20:4(5Z,8Z,11Z,14Z)-OH(17)); PA(19:2(10Z,13Z)/20:4(5Z,8Z,11Z,14Z)-OH(18R)); PA(19:2(10Z,13Z)/20:4(5Z,8Z,11Z,14Z)-OH(19S)); PA(19:2(10Z,13Z)/20:4(5Z,8Z,11Z,14Z)-OH(20)); PA(19:2(10Z,13Z)/20:4(6E,8Z,11Z,13E)-2OH(5S,15S)); PA(19:2(10Z,13Z)/20:4(6E,8Z,11Z,14Z)+=O(5)); PA(19:2(10Z,13Z)/20:4(6E,8Z,11Z,14Z)-OH(5S)); PA(19:2(10Z,13Z)/20:4(6Z,8E,10E,14Z)-2OH(5S,12R)); PA(19:2(10Z,13Z)/20:4(7E,9E,11Z,13E)-3OH(5S,6R,15S)); PA(19:2(10Z,13Z)/20:4(8Z,11Z,14Z,17Z)-2OH(5S,6R)); PA(19:2(10Z,13Z)/20:5(5Z,8Z,10E,14Z,17Z)-OH(12)); PA(19:2(10Z,13Z)/20:5(5Z,8Z,11Z,14Z,16E)-OH(18)); PA(19:2(10Z,13Z)/20:5(5Z,8Z,11Z,14Z,16E)-OH(18R)); PA(19:2(10Z,13Z)/20:5(6E,8Z,11Z,14Z,17Z)-OH(5)); PA(19:2(10Z,13Z)/20:5(7Z,9Z,11E,13E,17Z)-3OH(5,6,15)); PA(19:2(10Z,13Z)/22:5(4Z,7Z,10Z,13Z,19Z)-O(16,17)); PA(19:2(10Z,13Z)/22:6(4Z,7Z,10Z,12E,16Z,19Z)-OH(14)); PA(19:2(10Z,13Z)/22:6(4Z,7Z,10Z,13E,15E,19Z)-OH(17)); PA(19:2(10Z,13Z)/22:6(4Z,7Z,11E,13Z,15E,19Z)-2OH(10S,17)); PA(19:2(10Z,13Z)/22:6(4Z,8Z,10Z,13Z,16Z,19Z)-OH(7)); PA(19:2(10Z,13Z)/22:6(5Z,7Z,10Z,13Z,16Z,19Z)-OH(4)); PA(19:2(10Z,13Z)/22:6(5Z,8E,10Z,13Z,15E,19Z)-2OH(7S, 17S)); PA(19:2(10Z,13Z)/5-iso PGF2VI); PA(19:2(10Z,13Z)/6 keto-PGF1alpha); PA(19:2(10Z,13Z)/LTE4); PA(19:2(10Z,13Z)/PGD1); PA(19:2(10Z,13Z)/PGD2); PA(19:2(10Z,13Z)/PGE1); PA(19:2(10Z,13Z)/PGE2); PA(19:2(10Z,13Z)/PGF1alpha); PA(19:2(10Z,13Z)/PGF2alpha); PA(19:2(10Z,13Z)/PGJ2); PA(19:2(10Z,13Z)/TXB2); PA(20:0/10:0); PA(20:0/12:0); PA(20:0/13:0); PA(20:0/14:0); PA(20:0/14:1(9Z)); PA(20:0/15:0); PA(20:0/16:0); PA(20:0/16:1(9Z)); PA(20:0/17:0); PA(20:0/18:0); PA(20:0/18:1(11Z)); PA(20:0/18:1(12Z)-2OH(9,10)); PA(20:0/18:1(12Z)-O(9S,10R)); PA(20:0/18:1(9Z)); PA(20:0/18:1(9Z)-O(12,13)); PA(20:0/18:2(10E,12Z)+=O(9)); PA(20:0/18:2(9Z,11E)+=O(13)); PA(20:0/18:2(9Z,12Z)); PA(20:0/18:3(10,12,15)-OH(9)); PA(20:0/18:3(6Z,9Z,12Z)); PA(20:0/18:3(9,11,15)-OH(13)); PA(20:0/18:3(9Z,12Z,15Z)); PA(20:0/18:4(6Z,9Z,12Z,15Z)); PA(20:0/19:0); PA(20:0/20:0); PA(20:0/20:1(11Z)); PA(20:0/20:2(11Z,14Z)); PA(20:0/20:3(5Z,11Z,14Z)-O(8,9)); PA(20:0/20:3(5Z,8Z,11Z)); PA(20:0/20:3(5Z,8Z,11Z)-O(14R,15S)); PA(20:0/20:3(5Z,8Z,14Z)-O(11S,12R)); PA(20:0/20:3(6,8,11)-OH(5)); PA(20:0/20:3(8Z,11Z,14Z)); PA(20:0/20:3(8Z,11Z,14Z)-2OH(5,6)); PA(20:0/20:3(8Z,11Z,14Z)-O(5,6)); PA(20:0/20:4(5E,8Z,12Z,14Z)-OH(11R)); PA(20:0/20:4(5Z,7E,11Z,14Z)-OH(9)); PA(20:0/20:4(5Z,8Z,10E,14Z)-OH(12S)); PA(20:0/20:4(5Z,8Z,11Z,13E)+=O(15)); PA(20:0/20:4(5Z,8Z,11Z,13E)-OH(15S)); PA(20:0/20:4(5Z,8Z,11Z,14Z)); PA(20:0/20:4(5Z,8Z,11Z,14Z)-OH(16R)); PA(20:0/20:4(5Z,8Z,11Z,14Z)-OH(17)); PA(20:0/20:4(5Z,8Z,11Z,14Z)-OH(18R)); PA(20:0/20:4(5Z,8Z,11Z,14Z)-OH(19S)); PA(20:0/20:4(5Z,8Z,11Z,14Z)-OH(20)); PA(20:0/20:4(6E,8Z,11Z,13E)-2OH(5S,15S)); PA(20:0/20:4(6E,8Z,11Z,14Z)+=O(5)); PA(20:0/20:4(6E,8Z,11Z,14Z)-OH(5S)); PA(20:0/20:4(6Z,8E,10E,14Z)-2OH(5S,12R)); PA(20:0/20:4(7E,9E,11Z,13E)-3OH(5S,6R,15S)); PA(20:0/20:4(8Z,11Z,14Z,17Z)); PA(20:0/20:4(8Z,11Z,14Z,17Z)-2OH(5S,6R)); PA(20:0/20:5(5Z,8Z,10E,14Z,17Z)-OH(12)); PA(20:0/20:5(5Z,8Z,11Z,14Z,16E)-OH(18)); PA(20:0/20:5(5Z,8Z,11Z,14Z,16E)-OH(18R)); PA(20:0/20:5(5Z,8Z,11Z,14Z,17Z)); PA(20:0/20:5(6E,8Z,11Z,14Z,17Z)-OH(5)); PA(20:0/20:5(7Z,9Z,11E,13E,17Z)-3OH(5,6,15)); PA(20:0/21:0); PA(20:0/22:0); PA(20:0/22:1(13Z)); PA(20:0/22:2(13Z,16Z)); PA(20:0/22:4(7Z,10Z,13Z,16Z)); PA(20:0/22:5(4Z,7Z,10Z,13Z,16Z)); PA(20:0/22:5(4Z,7Z,10Z,13Z,19Z)-O(16,17)); PA(20:0/22:5(7Z,10Z,13Z,16Z,19Z)); PA(20:0/22:6(4Z,7Z,10Z,12E,16Z,19Z)-OH(14)); PA(20:0/22:6(4Z,7Z,10Z,13E,15E,19Z)-OH(17)); PA(20:0/22:6(4Z,7Z,10Z,13Z,16Z,19Z)); PA(20:0/22:6(4Z,7Z,11E,13Z,15E,19Z)-2OH(10S,17)); PA(20:0/22:6(4Z,8Z,10Z,13Z,16Z,19Z)-OH(7)); PA(20:0/22:6(5Z,7Z,10Z,13Z,16Z,19Z)-OH(4)); PA(20:0/22:6(5Z,8E,10Z,13Z,15E,19Z)-2OH(7S, 17S)); PA(20:0/24:0); PA(20:0/24:1(15Z)); PA(20:0/5-iso PGF2VI); PA(20:0/6 keto-PGF1alpha); PA(20:0/8:0); PA(20:0/a-13:0); PA(20:0/a-15:0); PA(20:0/a-17:0); PA(20:0/a-21:0); PA(20:0/a-25:0); PA(20:0/i-12:0); PA(20:0/i-13:0); PA(20:0/i-14:0); PA(20:0/i-15:0); PA(20:0/i-16:0); PA(20:0/i-17:0); PA(20:0/i-18:0); PA(20:0/i-19:0); PA(20:0/i-20:0); PA(20:0/i-21:0); PA(20:0/i-22:0); PA(20:0/i-24:0); PA(20:0/LTE4); PA(20:0/PGD1); PA(20:0/PGD2); PA(20:0/PGE1); PA(20:0/PGE2); PA(20:0/PGF1alpha); PA(20:0/PGF2alpha); PA(20:0/PGJ2); PA(20:0/TXB2); PA(20:1(11Z)/14:0); PA(20:1(11Z)/14:1(9Z)); PA(20:1(11Z)/15:0); PA(20:1(11Z)/16:0); PA(20:1(11Z)/16:1(9Z)); PA(20:1(11Z)/18:0); PA(20:1(11Z)/18:1(11Z)); PA(20:1(11Z)/18:1(12Z)-2OH(9,10)); PA(20:1(11Z)/18:1(12Z)-O(9S,10R)); PA(20:1(11Z)/18:1(9Z)); PA(20:1(11Z)/18:1(9Z)-O(12,13)); PA(20:1(11Z)/18:2(10E,12Z)+=O(9)); PA(20:1(11Z)/18:2(9Z,11E)+=O(13)); PA(20:1(11Z)/18:2(9Z,12Z)); PA(20:1(11Z)/18:3(10,12,15)-OH(9)); PA(20:1(11Z)/18:3(6Z,9Z,12Z)); PA(20:1(11Z)/18:3(9,11,15)-OH(13)); PA(20:1(11Z)/18:3(9Z,12Z,15Z)); PA(20:1(11Z)/18:4(6Z,9Z,12Z,15Z)); PA(20:1(11Z)/20:0); PA(20:1(11Z)/20:1(11Z)); PA(20:1(11Z)/20:2(11Z,14Z)); PA(20:1(11Z)/20:3(5Z,11Z,14Z)-O(8,9)); PA(20:1(11Z)/20:3(5Z,8Z,11Z)); PA(20:1(11Z)/20:3(5Z,8Z,11Z)-O(14R,15S)); PA(20:1(11Z)/20:3(5Z,8Z,14Z)-O(11S,12R)); PA(20:1(11Z)/20:3(6,8,11)-OH(5)); PA(20:1(11Z)/20:3(8Z,11Z,14Z)); PA(20:1(11Z)/20:3(8Z,11Z,14Z)-2OH(5,6)); PA(20:1(11Z)/20:3(8Z,11Z,14Z)-O(5,6)); PA(20:1(11Z)/20:4(5E,8Z,12Z,14Z)-OH(11R)); PA(20:1(11Z)/20:4(5Z,7E,11Z,14Z)-OH(9)); PA(20:1(11Z)/20:4(5Z,8Z,10E,14Z)-OH(12S)); PA(20:1(11Z)/20:4(5Z,8Z,11Z,13E)+=O(15)); PA(20:1(11Z)/20:4(5Z,8Z,11Z,13E)-OH(15S)); PA(20:1(11Z)/20:4(5Z,8Z,11Z,14Z)); PA(20:1(11Z)/20:4(5Z,8Z,11Z,14Z)-OH(16R)); PA(20:1(11Z)/20:4(5Z,8Z,11Z,14Z)-OH(17)); PA(20:1(11Z)/20:4(5Z,8Z,11Z,14Z)-OH(18R)); PA(20:1(11Z)/20:4(5Z,8Z,11Z,14Z)-OH(19S)); PA(20:1(11Z)/20:4(5Z,8Z,11Z,14Z)-OH(20)); PA(20:1(11Z)/20:4(6E,8Z,11Z,13E)-2OH(5S,15S)); PA(20:1(11Z)/20:4(6E,8Z,11Z,14Z)+=O(5)); PA(20:1(11Z)/20:4(6E,8Z,11Z,14Z)-OH(5S)); PA(20:1(11Z)/20:4(6Z,8E,10E,14Z)-2OH(5S,12R)); PA(20:1(11Z)/20:4(7E,9E,11Z,13E)-3OH(5S,6R,15S)); PA(20:1(11Z)/20:4(8Z,11Z,14Z,17Z)); PA(20:1(11Z)/20:4(8Z,11Z,14Z,17Z)-2OH(5S,6R)); PA(20:1(11Z)/20:5(5Z,8Z,10E,14Z,17Z)-OH(12)); PA(20:1(11Z)/20:5(5Z,8Z,11Z,14Z,16E)-OH(18)); PA(20:1(11Z)/20:5(5Z,8Z,11Z,14Z,16E)-OH(18R)); PA(20:1(11Z)/20:5(5Z,8Z,11Z,14Z,17Z)); PA(20:1(11Z)/20:5(6E,8Z,11Z,14Z,17Z)-OH(5)); PA(20:1(11Z)/20:5(7Z,9Z,11E,13E,17Z)-3OH(5,6,15)); PA(20:1(11Z)/22:0); PA(20:1(11Z)/22:1(13Z)); PA(20:1(11Z)/22:2(13Z,16Z)); PA(20:1(11Z)/22:4(7Z,10Z,13Z,16Z)); PA(20:1(11Z)/22:5(4Z,7Z,10Z,13Z,16Z)); PA(20:1(11Z)/22:5(4Z,7Z,10Z,13Z,19Z)-O(16,17)); PA(20:1(11Z)/22:5(7Z,10Z,13Z,16Z,19Z)); PA(20:1(11Z)/22:6(4Z,7Z,10Z,12E,16Z,19Z)-OH(14)); PA(20:1(11Z)/22:6(4Z,7Z,10Z,13E,15E,19Z)-OH(17)); PA(20:1(11Z)/22:6(4Z,7Z,10Z,13Z,16Z,19Z)); PA(20:1(11Z)/22:6(4Z,7Z,11E,13Z,15E,19Z)-2OH(10S,17)); PA(20:1(11Z)/22:6(4Z,8Z,10Z,13Z,16Z,19Z)-OH(7)); PA(20:1(11Z)/22:6(5Z,7Z,10Z,13Z,16Z,19Z)-OH(4)); PA(20:1(11Z)/22:6(5Z,8E,10Z,13Z,15E,19Z)-2OH(7S, 17S)); PA(20:1(11Z)/24:0); PA(20:1(11Z)/24:1(15Z)); PA(20:1(11Z)/5-iso PGF2VI); PA(20:1(11Z)/6 keto-PGF1alpha); PA(20:1(11Z)/LTE4); PA(20:1(11Z)/PGD1); PA(20:1(11Z)/PGD2); PA(20:1(11Z)/PGE1); PA(20:1(11Z)/PGE2); PA(20:1(11Z)/PGF1alpha); PA(20:1(11Z)/PGF2alpha); PA(20:1(11Z)/PGJ2); PA(20:1(11Z)/TXB2); PA(20:2(11Z,14Z)/14:0); PA(20:2(11Z,14Z)/14:1(9Z)); PA(20:2(11Z,14Z)/15:0); PA(20:2(11Z,14Z)/16:0); PA(20:2(11Z,14Z)/16:1(9Z)); PA(20:2(11Z,14Z)/18:0); PA(20:2(11Z,14Z)/18:1(11Z)); PA(20:2(11Z,14Z)/18:1(12Z)-2OH(9,10)); PA(20:2(11Z,14Z)/18:1(12Z)-O(9S,10R)); PA(20:2(11Z,14Z)/18:1(9Z)); PA(20:2(11Z,14Z)/18:1(9Z)-O(12,13)); PA(20:2(11Z,14Z)/18:2(10E,12Z)+=O(9)); PA(20:2(11Z,14Z)/18:2(9Z,11E)+=O(13)); PA(20:2(11Z,14Z)/18:2(9Z,12Z)); PA(20:2(11Z,14Z)/18:3(10,12,15)-OH(9)); PA(20:2(11Z,14Z)/18:3(6Z,9Z,12Z)); PA(20:2(11Z,14Z)/18:3(9,11,15)-OH(13)); PA(20:2(11Z,14Z)/18:3(9Z,12Z,15Z)); PA(20:2(11Z,14Z)/18:4(6Z,9Z,12Z,15Z)); PA(20:2(11Z,14Z)/20:0); PA(20:2(11Z,14Z)/20:1(11Z)); PA(20:2(11Z,14Z)/20:2(11Z,14Z)); PA(20:2(11Z,14Z)/20:3(5Z,11Z,14Z)-O(8,9)); PA(20:2(11Z,14Z)/20:3(5Z,8Z,11Z)); PA(20:2(11Z,14Z)/20:3(5Z,8Z,11Z)-O(14R,15S)); PA(20:2(11Z,14Z)/20:3(5Z,8Z,14Z)-O(11S,12R)); PA(20:2(11Z,14Z)/20:3(6,8,11)-OH(5)); PA(20:2(11Z,14Z)/20:3(8Z,11Z,14Z)); PA(20:2(11Z,14Z)/20:3(8Z,11Z,14Z)-2OH(5,6)); PA(20:2(11Z,14Z)/20:3(8Z,11Z,14Z)-O(5,6)); PA(20:2(11Z,14Z)/20:4(5E,8Z,12Z,14Z)-OH(11R)); PA(20:2(11Z,14Z)/20:4(5Z,7E,11Z,14Z)-OH(9)); PA(20:2(11Z,14Z)/20:4(5Z,8Z,10E,14Z)-OH(12S)); PA(20:2(11Z,14Z)/20:4(5Z,8Z,11Z,13E)+=O(15)); PA(20:2(11Z,14Z)/20:4(5Z,8Z,11Z,13E)-OH(15S)); PA(20:2(11Z,14Z)/20:4(5Z,8Z,11Z,14Z)); PA(20:2(11Z,14Z)/20:4(5Z,8Z,11Z,14Z)-OH(16R)); PA(20:2(11Z,14Z)/20:4(5Z,8Z,11Z,14Z)-OH(17)); PA(20:2(11Z,14Z)/20:4(5Z,8Z,11Z,14Z)-OH(18R)); PA(20:2(11Z,14Z)/20:4(5Z,8Z,11Z,14Z)-OH(19S)); PA(20:2(11Z,14Z)/20:4(5Z,8Z,11Z,14Z)-OH(20)); PA(20:2(11Z,14Z)/20:4(6E,8Z,11Z,13E)-2OH(5S,15S)); PA(20:2(11Z,14Z)/20:4(6E,8Z,11Z,14Z)+=O(5)); PA(20:2(11Z,14Z)/20:4(6E,8Z,11Z,14Z)-OH(5S)); PA(20:2(11Z,14Z)/20:4(6Z,8E,10E,14Z)-2OH(5S,12R)); PA(20:2(11Z,14Z)/20:4(7E,9E,11Z,13E)-3OH(5S,6R,15S)); PA(20:2(11Z,14Z)/20:4(8Z,11Z,14Z,17Z)); PA(20:2(11Z,14Z)/20:4(8Z,11Z,14Z,17Z)-2OH(5S,6R)); PA(20:2(11Z,14Z)/20:5(5Z,8Z,10E,14Z,17Z)-OH(12)); PA(20:2(11Z,14Z)/20:5(5Z,8Z,11Z,14Z,16E)-OH(18)); PA(20:2(11Z,14Z)/20:5(5Z,8Z,11Z,14Z,16E)-OH(18R)); PA(20:2(11Z,14Z)/20:5(5Z,8Z,11Z,14Z,17Z)); PA(20:2(11Z,14Z)/20:5(6E,8Z,11Z,14Z,17Z)-OH(5)); PA(20:2(11Z,14Z)/20:5(7Z,9Z,11E,13E,17Z)-3OH(5,6,15)); PA(20:2(11Z,14Z)/22:0); PA(20:2(11Z,14Z)/22:1(13Z)); PA(20:2(11Z,14Z)/22:2(13Z,16Z)); PA(20:2(11Z,14Z)/22:4(7Z,10Z,13Z,16Z)); PA(20:2(11Z,14Z)/22:5(4Z,7Z,10Z,13Z,16Z)); PA(20:2(11Z,14Z)/22:5(4Z,7Z,10Z,13Z,19Z)-O(16,17)); PA(20:2(11Z,14Z)/22:5(7Z,10Z,13Z,16Z,19Z)); PA(20:2(11Z,14Z)/22:6(4Z,7Z,10Z,12E,16Z,19Z)-OH(14)); PA(20:2(11Z,14Z)/22:6(4Z,7Z,10Z,13E,15E,19Z)-OH(17)); PA(20:2(11Z,14Z)/22:6(4Z,7Z,10Z,13Z,16Z,19Z)); PA(20:2(11Z,14Z)/22:6(4Z,7Z,11E,13Z,15E,19Z)-2OH(10S,17)); PA(20:2(11Z,14Z)/22:6(4Z,8Z,10Z,13Z,16Z,19Z)-OH(7)); PA(20:2(11Z,14Z)/22:6(5Z,7Z,10Z,13Z,16Z,19Z)-OH(4)); PA(20:2(11Z,14Z)/22:6(5Z,8E,10Z,13Z,15E,19Z)-2OH(7S, 17S)); PA(20:2(11Z,14Z)/24:0); PA(20:2(11Z,14Z)/24:1(15Z)); PA(20:2(11Z,14Z)/5-iso PGF2VI); PA(20:2(11Z,14Z)/6 keto-PGF1alpha); PA(20:2(11Z,14Z)/LTE4); PA(20:2(11Z,14Z)/PGD1); PA(20:2(11Z,14Z)/PGD2); PA(20:2(11Z,14Z)/PGE1); PA(20:2(11Z,14Z)/PGE2); PA(20:2(11Z,14Z)/PGF1alpha); PA(20:2(11Z,14Z)/PGF2alpha); PA(20:2(11Z,14Z)/PGJ2); PA(20:2(11Z,14Z)/TXB2); PA(20:3(5Z,11Z,14Z)-O(8,9)/10:0)